Carbon metabolism - Pauljensenia hongkongensis
KEGG pathway phon01200
Organism: Pauljensenia hongkongensis (Prokaryotes > Bacteria > Actinomycetota > Pauljensenia)
Projected from a reference pathway through KEGG orthologs, so not all of it need apply to this organism.
Only part of this genome's gene assignments is listed here.
Class: Pathway map

[Reactions]
Succinate <=> Fumarate. Quinone + Succinate <=> Hydroquinone + Fumarate (R02164, EC 1.3.5.1). Catalysed by succinate dehydrogenase flavoprotein subunit: sdhA (BH719_04300).
3-Phospho-D-glycerate <=> 3-Phospho-D-glyceroyl phosphate. ATP + 3-Phospho-D-glycerate <=> ADP + 3-Phospho-D-glyceroyl phosphate (R01512, EC 2.7.2.3). Catalysed by phosphoglycerate kinase: BH719_00230.
D-Glyceraldehyde 3-phosphate + Glycerone phosphate <=> D-Fructose 1,6-bisphosphate. D-Fructose 1,6-bisphosphate <=> Glycerone phosphate + D-Glyceraldehyde 3-phosphate (R01068, EC 4.1.2.13). Catalysed by fructose-bisphosphate aldolase, class II: BH719_08450.
D-Erythrose 4-phosphate + Glycerone phosphate => Sedoheptulose 1,7-bisphosphate. Sedoheptulose 1,7-bisphosphate <=> Glycerone phosphate + D-Erythrose 4-phosphate (R01829, EC 4.1.2.13). Catalysed by fructose-bisphosphate aldolase, class II: BH719_08450.
alpha-D-Glucose => alpha-D-Glucose 6-phosphate. ATP + alpha-D-Glucose <=> ADP + alpha-D-Glucose 6-phosphate (R01786, EC 2.7.1.2). Catalysed by glucokinase: BH719_00355, BH719_08630.
alpha-D-Glucose 6-phosphate <=> D-Fructose 6-phosphate (R13199, EC 5.3.1.9). Catalysed by glucose-6-phosphate isomerase: BH719_04030.
Glycine => Ammonia. Glycine + Tetrahydrofolate + NAD+ <=> 5,10-Methylenetetrahydrofolate + Ammonia + CO2 + NADH + H+ (R01221, EC 1.4.1.27). Catalysed by dihydrolipoyl dehydrogenase: BH719_00755.
Acetate <=> Acetyl phosphate. ATP + Acetate <=> ADP + Acetyl phosphate (R00315, EC 2.7.2.1). Catalysed by acetate kinase: BH719_04050.
Dihydrolipoylprotein => Lipoylprotein. Dihydrolipoylprotein + NAD+ <=> Lipoylprotein + NADH + H+ (R03815, EC 1.8.1.4). Catalysed by dihydrolipoyl dehydrogenase: BH719_00755.
Pyruvate => Acetyl-CoA. Pyruvate + CoA + NAD+ <=> Acetyl-CoA + CO2 + NADH + H+ (R00209, EC 1.2.1.104). Catalysed by dihydrolipoyl dehydrogenase: BH719_00755.
2-Oxoglutarate => Succinyl-CoA. 2-Oxoglutarate + CoA + NAD+ <=> Succinyl-CoA + CO2 + NADH + H+ (R08549, EC 1.2.1.105). Catalysed by dihydrolipoyl dehydrogenase: BH719_00755.
alpha-D-Glucose 6-phosphate <=> beta-D-Fructose 6-phosphate (R02740, EC 5.3.1.9). Catalysed by glucose-6-phosphate isomerase: BH719_04030.

[Modules complete in this genome]
Glycolysis, core module involving three-carbon compounds (M00002)
Phosphate acetyltransferase-acetate kinase pathway, acetyl-CoA => acetate (M00579)
